A KEGG organism pathway
Organism: Enterobacter cloacae subsp. cloacae ATCC 13047 (Prokaryotes > Bacteria > Enterobacteria > Enterobacter)
Genes are placed on KEGG's reference pathway by orthology. The organism may not use every step.

Reaction sequence 1 (genes listed for only part of it):
1. Pyruvate => (R)-2-Methylmalate. Reaction R07399. No gene is listed for this step.
2. (R)-2-Methylmalate <=> 2-Methylmaleate. (R)-2-Methylmalate <=> 2-Methylmaleate + H2O (R03896, EC 4.2.1.35). Catalysed by 3-isopropylmalate/(R)-2-methylmalate dehydratase large subunit: ECL_00870, ECL_03970; 3-isopropylmalate/(R)-2-methylmalate dehydratase small subunit: ECL_00869, ECL_03969.
3. 2-Methylmaleate <=> D-erythro-3-Methylmalate. 2-Methylmaleate + H2O <=> D-erythro-3-Methylmalate (R03898, EC 4.2.1.35). Catalysed by 3-isopropylmalate/(R)-2-methylmalate dehydratase large subunit: ECL_00870, ECL_03970; 3-isopropylmalate/(R)-2-methylmalate dehydratase small subunit: ECL_00869, ECL_03969.
4. D-erythro-3-Methylmalate <=> 2-Oxobutanoate. 2-Oxobutanoate + CO2 + NADH + H+ <=> D-erythro-3-Methylmalate + NAD+ (R00994, EC 1.1.1.85). Catalysed by 3-isopropylmalate dehydrogenase: ECL_00871.

Further reactions:
Pyruvate => (S)-2-Acetolactate. (S)-2-Acetolactate + CO2 <=> 2 Pyruvate (R00226, EC 2.2.1.6). Catalysed by acetolactate synthase I/II/III large subunit: ECL_00034, ECL_00874, ECL_03126, ECL_04252, ECL_05014; acetolactate synthase I/III small subunit: ECL_00035, ECL_00875; acetolactate synthase II small subunit: ECL_05013.
(S)-2-Acetolactate => (R)-Acetoin. (S)-2-Acetolactate <=> (R)-Acetoin + CO2 (R02948, EC 4.1.1.5). Catalysed by acetolactate decarboxylase: ECL_03127.
Itaconate <=> Itaconyl-CoA. ATP + Itaconate + CoA <=> ADP + Orthophosphate + Itaconyl-CoA (R02404, EC 6.2.1.5). Catalysed by succinyl-CoA synthetase alpha subunit: sucD (ECL_03003); succinyl-CoA synthetase beta subunit: sucC (ECL_03004).

Compounds on the reference map, across all species:
Pyruvate; Acetyl-CoA; L-Glutamate; 2-Oxoglutarate; Acetate; Glyoxylate; Propanoyl-CoA; 2-Oxobutanoate; cis-Aconitate; Itaconate; Itaconyl-CoA; 4-Methylene-L-glutamate; (R)-Acetoin; (3S)-Citramalyl-CoA; 4-Methylene-L-glutamine; Mesaconate; 2-Methylmaleate; trans-Aconitate; (R)-2-Methylmalate; (S)-2-Methylmalate; 2-Hydroxyglutarate; Propanoyl phosphate; L-threo-3-Methylaspartate; (S)-2-Acetolactate; L-erythro-3-Methylmalyl-CoA; 2-Methylfumaryl-CoA; L-threo-3-Methylmalate; Methyloxaloacetate; D-threo-3-Methylmalate; D-erythro-3-Methylmalate; Parapyruvate; 4-Hydroxy-4-methylglutamate; 4-Methylene-2-oxoglutarate; 4-Methyl-L-glutamate; 2-Hydroxyparaconate

The pathway described above: C5-Branched dibasic acid metabolism - Enterobacter cloacae subsp. cloacae ATCC 13047
KEGG pathway enc00660
Class: Metabolism > Carbohydrate metabolism

Related pathways:
Glycolysis / Gluconeogenesis; Citrate cycle (TCA cycle); Alanine, aspartate and glutamate metabolism; Valine, leucine and isoleucine biosynthesis; Pyruvate metabolism; Propanoate metabolism; Nicotinate and nicotinamide metabolism
